Exchange and demand reactions in Firmicutes bacterium CAG:791 (metagenomic species pangenome msp_0825)
Subsystem of Gut microbiome atlas model msp_0825, a genome-scale metabolic model of Firmicutes bacterium CAG:791 (metagenomic species pangenome msp_0825). It holds 140 reactions.

Boundary reactions, boundary, both ways: Cl-; Cu2+; Mg; Ca2+; H2O; H2; Fe2+; fe3; L-Alanine; L-Arginine; L-Asparagine; L-Aspartate; L-Cysteine; L-Glutamate; L-Glutamine; L-Histidine; L-Isoleucine; L-Leucine; L-Lysine; L-Methionine; L-Phenylalanine; L-Threonine; L-Tryptophan; L-Tyrosine; L-Valine; Glycine; L-Proline; Mn2+; Co2+; Folate; H+; Zn2+; L-Serine.

Boundary reactions, boundary, enters the system: Sulfate; Phosphate; D-Glucose; Adenosine; AMP; Deoxyadenosine; Deoxycytidine; D-Ribose; Heme; HYXN; Inosine; LACT; L-Arabinose; Maltose; Niacin; Pyridoxal; Riboflavin; Sucrose; Thyminose; Uracil; Uridine; PAN; D-Fructose; D-Mannose; beta D-Galactose; Starch; Melibiose.

Boundary reactions, boundary, closed by default: NH3; Nitrite; O2; Amylotriose; BIOT; Cytidine; Cytosine; D-Alanine; Deoxyguanosine; Deoxyinosine; Deoxyuridine; D-Serine; GLUM; Glycerol; GSH; Guanine; Homocysteine; L-Inositol; Ornithine; PPi; XAN; 5'-Deoxyadenosine; Calomide; Cbl; Citrate; Cys-Gly; Dulcose; Glycolaldehyde; Maltohexaose; Methanol; N-Acetyl-D-glucosamine; PM; Putrescine; Salicin; Sorbitol; Spermidine; Taurine; Thiamin; TRHL; Ursin; Adenine; Nicotinamide; 4-Hydroxybenzoate; D-Glutamate; N-Acetyl-D-mannosamine; Siroheme; Menaquinone 7; 2-Demethylmenaquinone 8; Menaquinone 8; Ubiquinone-8; Neu5Ac; Nicotinamide ribonucleotide; 1,2-Diacyl-sn-glycerol dioctadecanoyl; Cholesterol; L-Fucose; Arabinan; Amylose; Melitose; H2O2; NO; Sulfite; N2.

Boundary reactions, boundary, leaves the system: Biomass; Butyrate; D-Lactate; Ethanol; Formate; L-Lactate; Propionate; CO2; Acetate; Succinate; H2S; Acetaldehyde; Choline; Acetoacetate; Formaldehyde; Fumarate; indol; Isovaleric acid.